One subsystem of AGORA2 Escherichia coli H252, a genome-scale metabolic model of Escherichia coli H252, version 2.01: 3 reactions and 6 genes.

1. 3alpha,7alpha,24-trihydroxy-5beta-cholestanoyl-CoA oxidoreductase (NAD)
   25(S)-trihydroxycoprostanoyl-CoA + NAD+ <=> 3a,7a-Dihydroxy-5b-24-oxocholestanoyl-CoA + H+ + NADH  (cytosol)
   Genes: ERKG_RS15420 or ERKG_RS03620

2. 11-Deoxycorticosterone ketol-isomerase
   11-deoxycorticosterone <=> 20-Hydroxy-3-oxopregn-4-en-21-al  (cytosol)
   Genes: ERKG_RS12630 or WP_000724161.1

3. Steryl-Sulfatase, EC 3.1.6.2
   3beta-hydroxyandrost-5-en-17-one 3-sulfate(1-) + H2O => 3beta-hydroxyandrost-5-en-17-one + H+ + sulfate  (cytosol)
   Genes: ERKG_RS28850 or ERKG_RS0126070

Subsystem: Steroid metabolism